A KEGG organism pathway
Organism: Elizabethkingia bruuniana (Prokaryotes > Bacteria > Bacteroidota > Elizabethkingia)
Projected from a reference pathway through KEGG orthologs, so not all of it need apply to this organism.

[Reaction sequence 1 (genes listed for only part of it)]
(1) Sulfate => Adenylyl sulfate. ATP + Sulfate <=> Diphosphate + Adenylyl sulfate (R00529, EC 2.7.7.4). Catalysed by sulfate adenylyltransferase subunit 1: AYC65_00990; sulfate adenylyltransferase subunit 2: AYC65_00985.
(2) Adenylyl sulfate => 3'-Phosphoadenylyl sulfate. Reaction R00509. No gene is listed for this step.
(3) 3'-Phosphoadenylyl sulfate => Sulfite. Thioredoxin + 3'-Phosphoadenylyl sulfate <=> Thioredoxin disulfide + Sulfite + Adenosine 3',5'-bisphosphate (R02021, EC 1.8.4.8). Catalysed by phosphoadenosine phosphosulfate reductase: AYC65_00980.
(4) Sulfite => Hydrogen sulfide. Hydrogen sulfide + 3 NADP+ + 3 H2O <=> Sulfite + 3 NADPH + 3 H+ (R00858, EC 1.8.1.2). Catalysed by sulfite reductase (NADPH) flavoprotein alpha-component: AYC65_01010, AYC65_19305; sulfite reductase (NADPH) hemoprotein beta-component: AYC65_01015.

[Further reactions]
  Hydrogen sulfide => L-Cysteine. O-Acetyl-L-serine + Hydrogen sulfide <=> L-Cysteine + Acetate (R00897, EC 2.5.1.47). Catalysed by cysteine synthase: AYC65_01000.

Name of this pathway: Sulfur cycle - Elizabethkingia bruuniana
KEGG pathway egm01320
Class: Pathway map

[Modules complete in this genome]
  Cysteine biosynthesis, serine => cysteine (M00021)
